One subsystem of Aliivibrio_salmonicida_A_A32_bc76_testmultiplegenomes (TheMEMOLab/SalmonMicrobialGenomeAtlas_SMGA), a genome-scale metabolic model of Aliivibrio salmonicida: 30 reactions and 20 genes.

reaction | equation | compartment | EC | gene rule | PMID
3-deoxy-D-manno-octulosonic-acid 8-phosphate synthease, reversible | D-Arabinose 5-phosphate + H2O + Phosphoenolpyruvate ⇌ 3-Deoxy-D-manno-octulosonate 8-phosphate + phosphate | cytosol | - | Aliivibrio_salmonicida_A_A32_bc76__testmultiplegenomes.RAST.CDS.781 | -
3-deoxy-manno-octulosonate-8-phosphatase | H2O + 3-Deoxy-D-manno-octulosonate 8-phosphate → 3-Deoxy-D-manno-2-octulosonate + phosphate | cytosol | 3.1.3.45 | Aliivibrio_salmonicida_A_A32_bc76__testmultiplegenomes.RAST.CDS.375 | -
3-deoxy-manno-octulosonate cytidylyltransferase | CTP + 3-Deoxy-D-manno-2-octulosonate → CMP-3-deoxy-D-manno-octulosonate + Diphosphate | cytosol | 2.7.7.38 | Aliivibrio_salmonicida_A_A32_bc76__testmultiplegenomes.RAST.CDS.3140 | -
3-deoxy-D-manno-octulosonic acid transferase | CMP-3-deoxy-D-manno-octulosonate + KDO-lipid IV(A) ⇌ CMP + H+ + KDO(2)-lipid IV(A) | cytosol | - | Aliivibrio_salmonicida_A_A32_bc76__testmultiplegenomes.RAST.CDS.132 | -
Endotoxin Synthesis (lauroyl transferase) | Dodecanoyl-ACP (n-C12:0ACP) + KDO(2)-lipid IV(A) → acyl carrier protein + KDO(2)-lipid IV(A) with laurate | cytosol | 2.3.1.241 | Aliivibrio_salmonicida_A_A32_bc76__testmultiplegenomes.RAST.CDS.3457 or Aliivibrio_salmonicida_A_A32_bc76__testmultiplegenomes.RAST.CDS.113 | -
Endotoxin Synthesis (myristoyl transferase) | KDO(2)-lipid IV(A) with laurate + Myristoyl-ACP (n-C14:0ACP) → acyl carrier protein + KDO(2)-lipid (A) | cytosol | 2.3.1.243 | Aliivibrio_salmonicida_A_A32_bc76__testmultiplegenomes.RAST.CDS.2075 | -
heptosyltransferase I (LPS core synthesis) | ADP-L-glycero-D-manno-heptose + KDO(2)-lipid (A) → ADP + H+ + heptosyl-kdo2-lipidA | cytosol | 2.4 | Aliivibrio_salmonicida_A_A32_bc76__testmultiplegenomes.RAST.CDS.125 | -
heptosyltransferase II (LPS core synthesis) | ADP-L-glycero-D-manno-heptose + heptosyl-kdo2-lipidA → ADP + H+ + heptosyl-heptosyl-kdo2-lipidA | cytosol | 2 | Aliivibrio_salmonicida_A_A32_bc76__testmultiplegenomes.RAST.CDS.135 | -
LPS heptose kinase I (LPS core synthesis) | ATP + heptosyl-heptosyl-kdo2-lipidA → ADP + H+ + phospho-heptosyl-heptosyl-kdo2-lipidA | cytosol | - | - | -
heptosyltransferase III (LPS core synthesis) | ADP-L-glycero-D-manno-heptose + phospho-heptosyl-heptosyl-kdo2-lipidA → ADP + H+ + heptosyl-phospho-heptosyl-heptosyl-kdo2-lipidA | cytosol | - | - | -
LPS heptose kinase II (LPS core synthesis) | ATP + heptosyl-phospho-heptosyl-heptosyl-kdo2-lipidA → ADP + H+ + phospho-heptosyl-phospho-heptosyl-heptosyl-kdo2-lipidA | cytosol | - | - | -
3-deoxy-D-manno-octulosonic acid transferase III (LPS core biosynthesis) | CMP-3-deoxy-D-manno-octulosonate + phospho-heptosyl-phospho-heptosyl-heptosyl-kdo2-lipidA → CMP + H+ + kdo-phospho-heptosyl-phospho-heptosyl-heptosyl-kdo2-lipidA | cytosol | - | - | -
rhamnosyltransferase I (LPS core biosynthesis) | dTDP-L-rhamnose + kdo-phospho-heptosyl-phospho-heptosyl-heptosyl-kdo2-lipidA → dTDP + H+ + inner core oligosaccharide lipid A (E coli) | cytosol | - | - | -
glucosyltransferase I (LPS core synthesis) | inner core oligosaccharide lipid A (E coli) + UDPglucose → glucosyl-inner core oligosaccharide lipid A + H+ + UDP | cytosol | - | - | -
galactosyltransferase I (LPS core synthesis) | glucosyl-inner core oligosaccharide lipid A + UDPglucose → galactosyl-glucosyl-inner core oligosaccharide lipid A + H+ + UDP | cytosol | - | - | -
glucosyltransferase II (LPS core synthesis) | galactosyl-glucosyl-inner core oligosaccharide lipid A + UDPglucose → glucosyl-galactosyl-glucosyl-inner core oligosaccharide lipid A + H+ + UDP | cytosol | - | - | -
glucosyltransferase III (LPS core synthesis) | glucosyl-galactosyl-glucosyl-inner core oligosaccharide lipid A + UDPglucose → glucosyl-glucosyl-galactosyl-glucosyl-inner core oligosaccharide lipid A + H+ + UDP | cytosol | - | - | -
heptosyltransferase IV (LPS core synthesis) | ADP-L-glycero-D-manno-heptose + glucosyl-glucosyl-galactosyl-glucosyl-inner core oligosaccharide lipid A → ADP + core oligosaccharide lipid A + H+ | cytosol | 2.4.1.56 | - | -
3-deoxy-D-manno-octulosonic acid transferase | CMP-3-deoxy-D-manno-octulosonate + 2,3,23-Tetrakis(beta-hydroxymyristoyl)-D-glucosaminyl-1,6-beta-D-glucosamine 1,4-bisphosphate → CMP + H+ + KDO-lipid IV(A) | cytosol | 2.4.99.12 | Aliivibrio_salmonicida_A_A32_bc76__testmultiplegenomes.RAST.CDS.132 | -
sedoheptulose 7-phosphate isomerase (reversible) | Sedoheptulose 7-phosphate ⇌ D-Glycero-D-manno-heptose 7-phosphate | cytosol | - | Aliivibrio_salmonicida_A_A32_bc76__testmultiplegenomes.RAST.CDS.2218 | -
D-glycero-D-manno-heptose 7-phosphate kinase | ATP + D-Glycero-D-manno-heptose 7-phosphate → ADP + D-Glycero-D-manno-heptose 1,7-bisphosphate + H+ | cytosol | - | Aliivibrio_salmonicida_A_A32_bc76__testmultiplegenomes.RAST.CDS.2503 or Aliivibrio_salmonicida_A_A32_bc76__testmultiplegenomes.RAST.CDS.2503 | -
D-glycero-D-manno-heptose 1,7-bisphosphate phosphatase | D-Glycero-D-manno-heptose 1,7-bisphosphate + H2O → D-Glycero-D-manno-heptose 1-phosphate + phosphate | cytosol | - | Aliivibrio_salmonicida_A_A32_bc76__testmultiplegenomes.RAST.CDS.680 | -
D-glycero-D-manno-hepose 1-phosphate adenyltransferase | ATP + D-Glycero-D-manno-heptose 1-phosphate + H+ → ADP-D-glycero-D-manno-heptose + Diphosphate | cytosol | 2.7.7.70 | Aliivibrio_salmonicida_A_A32_bc76__testmultiplegenomes.RAST.CDS.2503 or Aliivibrio_salmonicida_A_A32_bc76__testmultiplegenomes.RAST.CDS.2503 | -
ADP-D-glycero-D-manno-heptose epimerase | ADP-D-glycero-D-manno-heptose → ADP-L-glycero-D-manno-heptose | cytosol | 5.1.3.20 | Aliivibrio_salmonicida_A_A32_bc76__testmultiplegenomes.RAST.CDS.138 | -
dTDP-4-dehydrorhamnose reductase, reversible | dTDP-4-dehydro-6-deoxy-L-mannose(2-) + H+ + NADPH ⇌ dTDP-L-rhamnose + NADP+ | cytosol | - | - | -
UDP-3-O-acetylglucosamine deacetylase | H2O + UDP-3-O-(3-hydroxytetradecanoyl)-N-acetylglucosamine → Acetate + UDP-3-O-(3-hydroxytetradecanoyl)-D-glucosamine | cytosol | 3.5.1.108 | Aliivibrio_salmonicida_A_A32_bc76__testmultiplegenomes.RAST.CDS.2466 | -
UDP-3-O-(3-hydroxymyristoyl)glucosamine acyltransferase | (R)-3-Hydroxytetradecanoyl-[acyl-carrier protein] + UDP-3-O-(3-hydroxytetradecanoyl)-D-glucosamine → acyl carrier protein + H+ + UDP-2,3-bis(3-hydroxytetradecanoyl)glucosamine | cytosol | 2.3.1.191 | Aliivibrio_salmonicida_A_A32_bc76__testmultiplegenomes.RAST.CDS.2239 | -
Lipid A disaccaride synthase | 2,3-Bis(3-hydroxytetradecanoyl)-beta-D-glucosaminyl 1-phosphate + UDP-2,3-bis(3-hydroxytetradecanoyl)glucosamine → H+ + Lipid A Disaccharide + UDP | cytosol | 2.4.1.182 | Aliivibrio_salmonicida_A_A32_bc76__testmultiplegenomes.RAST.CDS.2236 | -
Tetraacyldisaccharide 4kinase | ATP + Lipid A Disaccharide → ADP + H+ + 2,3,23-Tetrakis(beta-hydroxymyristoyl)-D-glucosaminyl-1,6-beta-D-glucosamine 1,4-bisphosphate | cytosol | 2.7.1.130 | Aliivibrio_salmonicida_A_A32_bc76__testmultiplegenomes.RAST.CDS.3137 or Aliivibrio_salmonicida_A_A32_bc76__testmultiplegenomes.RAST.CDS.3138 | -
UDP-sugar hydrolase | H2O + UDP-2,3-bis(3-hydroxytetradecanoyl)glucosamine → 2 H+ + 2,3-Bis(3-hydroxytetradecanoyl)-beta-D-glucosaminyl 1-phosphate + UMP | cytosol | 3.6.1.54 | Aliivibrio_salmonicida_A_A32_bc76__testmultiplegenomes.RAST.CDS.976 or Aliivibrio_salmonicida_A_A32_bc76__testmultiplegenomes.RAST.CDS.977 | -

Genes: Aliivibrio_salmonicida_A_A32_bc76__testmultiplegenomes.RAST.CDS.138, Aliivibrio_salmonicida_A_A32_bc76__testmultiplegenomes.RAST.CDS.132, Aliivibrio_salmonicida_A_A32_bc76__testmultiplegenomes.RAST.CDS.3457, Aliivibrio_salmonicida_A_A32_bc76__testmultiplegenomes.RAST.CDS.113, Aliivibrio_salmonicida_A_A32_bc76__testmultiplegenomes.RAST.CDS.2075, Aliivibrio_salmonicida_A_A32_bc76__testmultiplegenomes.RAST.CDS.2503, Aliivibrio_salmonicida_A_A32_bc76__testmultiplegenomes.RAST.CDS.680, Aliivibrio_salmonicida_A_A32_bc76__testmultiplegenomes.RAST.CDS.125, Aliivibrio_salmonicida_A_A32_bc76__testmultiplegenomes.RAST.CDS.135, Aliivibrio_salmonicida_A_A32_bc76__testmultiplegenomes.RAST.CDS.3140, Aliivibrio_salmonicida_A_A32_bc76__testmultiplegenomes.RAST.CDS.375, Aliivibrio_salmonicida_A_A32_bc76__testmultiplegenomes.RAST.CDS.781, Aliivibrio_salmonicida_A_A32_bc76__testmultiplegenomes.RAST.CDS.2236, Aliivibrio_salmonicida_A_A32_bc76__testmultiplegenomes.RAST.CDS.2218, Aliivibrio_salmonicida_A_A32_bc76__testmultiplegenomes.RAST.CDS.3137, Aliivibrio_salmonicida_A_A32_bc76__testmultiplegenomes.RAST.CDS.3138, Aliivibrio_salmonicida_A_A32_bc76__testmultiplegenomes.RAST.CDS.2239, Aliivibrio_salmonicida_A_A32_bc76__testmultiplegenomes.RAST.CDS.2466, Aliivibrio_salmonicida_A_A32_bc76__testmultiplegenomes.RAST.CDS.976, Aliivibrio_salmonicida_A_A32_bc76__testmultiplegenomes.RAST.CDS.977

Subsystem: Lipopolysaccharide biosynthesis